One subsystem of 1520808.0 (lanl/friendlyNets), a genome-scale metabolic model of Butyrivibrio sp. INlla14: 8 reactions and 6 genes.
The model file names no subsystems; reactions are grouped by the subsystem or pathway that their identifiers have in BiGG, VMH, KEGG or MetaCyc, so a group may be only a fragment of its pathway.

reaction | equation | compartment | EC | gene rule | PMID
ATP:4-amino-5-hydroxymethyl-2-methylpyrimidine 5-phosphotransferase | Toxopyrimidine + ATP => 4-Amino-5-phosphomethyl-2-methylpyrimidine + ADP + H+ | cytosol | 2.7.1.49 | SCY18969.1 | -
ATP:4-amino-2-methyl-5-phosphomethylpyrimidine phosphotransferase | ATP + H+ + 4-Amino-5-phosphomethyl-2-methylpyrimidine => ADP + 4-Amino-2-methyl-5-diphosphomethylpyrimidine | cytosol | 2.7.4.7 | SCY18969.1 | -
2-methyl-4-amino-5-hydroxymethylpyrimidine-diphosphate:4-methyl-5-(2-phosphoethyl)-thiazole 2-methyl-4-aminopyridine-5-methenyltransferase | 4-Methyl-5--2-phosphoethyl-thiazole + 4-Amino-2-methyl-5-diphosphomethylpyrimidine => Thiamine phosphate + PPi | cytosol | 2.5.1.3 | SCY18943.1 | -
thiamine-phosphate diphosphorylase | 2-(2-Carboxy-4-methylthiazol-5-yl)ethyl phosphate + 2 H+ + 4-Amino-2-methyl-5-diphosphomethylpyrimidine => CO2 + PPi + Thiamine phosphate | cytosol | 2.5.1.3 | SCY18943.1 | -
thiC (gene name) | S-Adenosyl-L-methionine + AIR <=> CO + 5'-Deoxyadenosine + Formate + L-Methionine + H+ + 4-Amino-5-phosphomethyl-2-methylpyrimidine | cytosol | 4.1.99.17 | SCY18982.1 | -
ATP:thiamine diphosphotransferase | Thiamin + ATP => TPP + AMP + H+ | cytosol | 2.7.6.2 | SCY31228.1 | -
1-Deoxy-D-xylulose-5-phosphate pyruvate-lyase (carboxylating) | Pyruvate + H+ + Glyceraldehyde3-phosphate => CO2 + 1-deoxy-D-xylulose5-phosphate | cytosol | 2.2.1.7 | SCY51709.1 | -
ATP:4-methyl-5-(2-hydroxyethyl)-thiazole 2-phosphotransferase | 4-Methyl-5--2-hydroxyethyl-thiazole + ATP => ADP + H+ + 4-Methyl-5--2-phosphoethyl-thiazole | cytosol | 2.7.1.50 | SCY18911.1 | -

Subsystem: Thiamine metabolism